Genome-scale metabolic model for hepatocytes, iHepatocytes2322 (SysBioChalmers/EnzymeConstrained_humanModels): Androgen metabolism
Organism: an organism or community that the file does not name
31 reactions and 21 genes.

reaction | equation | compartment | EC | gene rule | PMID
HMR_1945 | H+ + NADPH + O2 + pregnenolone => 17alpha-hydroxypregnenolone + H2O + NADP+ | endoplasmic reticulum | 1.14.99.9 | CYP17A1 | -
HMR_1960 | 17alpha-hydroxypregnenolone + H+ + NADPH + O2 <=> acetate + dehydroepiandrosterone + H2O + NADP+ | endoplasmic reticulum | 1.14.99.- | CYP17A1 or BCO2 | -
HMR_1968: 3Beta-Hydroxy-Delta5-Steroid Dehydrogenase | dehydroepiandrosterone + NAD+ => 5-androstene-3,17-dione + H+ + NADH | endoplasmic reticulum | 1.1.1.145 | HSD3B1 or HSD3B2 | -
HMR_1971: Steroid Delta-Isomerase | 5-androstene-3,17-dione + H+ + NAD+ => 4-androstene-3,17-dione + NADH | endoplasmic reticulum | 5.3.3.1 | HSD3B1 or HSD3B2 | -
HMR_1974 | 4-androstene-3,17-dione + H+ + NADPH => NADP+ + testosterone | endoplasmic reticulum | 1.1.1.62, 1.1.1.64 | HSD17B6 or HSD17B2 or ENSG00000099251 or HSD17B1 or HSD17B8 or HSD17B7 or HSD17B12 or AKR1C3 or HSD17B11 or HSD17B8 | -
HMR_1977 | H+ + NADPH + testosterone => 5-alpha-dihydrotestosterone + NADP+ | endoplasmic reticulum | 1.3.1.22 | SRD5A3 | -
HMR_2024 | 5-alpha-dihydrotestosterone + NADH <=> androstenediol + H+ + NAD+ | endoplasmic reticulum | 1.1.1.145 | HSD3B1 or HSD3B2 | -
HMR_2015 | 4-androstene-3,17-dione + H+ + NADPH <=> 5alpha-androstane-3,17-dione + NADP+ | endoplasmic reticulum | 1.3.1.22 | SRD5A3 | -
HMR_2017 | 5alpha-androstane-3,17-dione + H+ + NADH => androsterone + NAD+ | endoplasmic reticulum | 1.1.1.209, 1.1.1.213, 1.1.1.50 | AKR1C2 or AKR1C1 or AKR1C3 or AKR1C4 | -
HMR_2019 | 5alpha-androstane-3,17-dione + H+ + NADPH => androsterone + NADP+ | endoplasmic reticulum | 1.1.1.209, 1.1.1.213, 1.1.1.50 | AKR1C2 or AKR1C1 or AKR1C3 or AKR1C4 | -
HMR_2020 | androsterone sulfate + H2O <=> androsterone + sulfate | cytosol | 3.1.6.2 | STS | -
HMR_2025 | 5-alpha-dihydrotestosterone + sulfate <=> 5alpha-dihydrotestosterone-sulfate + H2O | cytosol | 3.1.6.2 | STS | -
HMR_1944: Steroid 17Alpha-Monooxygenase | H+ + NADPH + O2 + pregnenolone => 17alpha-hydroxypregnenolone + H2O + NADP+ | cytosol | 1.14.99.9 | CYP17A1 | -
HMR_1958: 17Alpha-Hydroxypregnenolone Acetaldehyde-Lyase | 17alpha-hydroxypregnenolone + 2 H+ + 2 NADPH + O2 => acetaldehyde + dehydroepiandrosterone + 2 H2O + 2 NADP+ | cytosol | 4.1.2.30 | CYP17A1 | -
HMR_1967: 3Beta-Hydroxy-Delta5-Steroid Dehydrogenase | dehydroepiandrosterone + NAD+ => 5-androstene-3,17-dione + H+ + NADH | cytosol | 1.1.1.145 | HSD3B1 or HSD3B2 | -
HMR_1970: Steroid Delta-Isomerase | 5-androstene-3,17-dione + H+ + NAD+ => 4-androstene-3,17-dione + NADH | cytosol | 5.3.3.1 | HSD3B1 or HSD3B2 | -
HMR_1973 | 4-androstene-3,17-dione + H+ + NADPH => NADP+ + testosterone | cytosol | 1.1.1.62, 1.1.1.64 | HSD17B6 or HSD17B2 or ENSG00000099251 or HSD17B1 or HSD17B8 or HSD17B7 or HSD17B12 or AKR1C3 or HSD17B11 or HSD17B8 | -
HMR_1976: 3-Oxo-5Alpha-Steroid 4-Dehydrogenase (NADP+) | H+ + NADPH + testosterone => 5-alpha-dihydrotestosterone + NADP+ | cytosol | 1.3.1.22 | SRD5A3 | -
HMR_1978 | 5-alpha-dihydrotestosterone + H+ + NADPH <=> 5alpha-androstane-3alpha,17beta-diol + NADP+ | cytosol | 1.1.1.50 | AKR1C4 | -
HMR_2022 | 5-alpha-dihydrotestosterone + NADH <=> androstenediol + H+ + NAD+ | cytosol | 1.1.1.145 | HSD3B1 or HSD3B2 | -
HMR_2014: Delta4-3-Oxosteroid 5Beta-Reductase | 4-androstene-3,17-dione + H+ + NADPH <=> 5alpha-androstane-3,17-dione + NADP+ | cytosol | 1.3.1.3, 1.3.99.6 | AKR1D1 | -
HMR_2016: 3 (Or 17)Alpha-Hydroxysteroid Dehydrogenase | 5alpha-androstane-3,17-dione + H+ + NADH => androsterone + NAD+ | cytosol | 1.1.1.209, 1.1.1.213, 1.1.1.50 | AKR1C2 or AKR1C1 or AKR1C3 or AKR1C4 | -
HMR_2018: 3 (Or 17)Alpha-Hydroxysteroid Dehydrogenase | 5alpha-androstane-3,17-dione + H+ + NADPH => androsterone + NADP+ | cytosol | 1.1.1.209, 1.1.1.213, 1.1.1.50 | AKR1C2 or AKR1C1 or AKR1C3 or AKR1C4 | -
HMR_1969 | dehydroepiandrosterone + PAPS => dehydroepiandrosterone sulfate + PAP | cytosol | 2.8.2.4 | SULT1E1 | -
HMR_1959 | 17alpha-hydroxypregnenolone + H+ + NADPH + O2 => acetate + dehydroepiandrosterone + H2O + NADP+ | cytosol | 1.14.99.- | CYP17A1 or BCO2 | -
HMR_1962: Alcohol Sulfotransferase | 17alpha-hydroxypregnenolone + PAPS => 17alpha-hydroxypregnenolone sulfate + PAP | cytosol | 2.8.2.2 | SULT2B1 | -
HMR_1963 | 17alpha-hydroxypregnenolone sulfate + H2O => 17alpha-hydroxypregnenolone + sulfate | cytosol | 3.1.6.2 | STS | -
HMR_1982: 3Beta-Hydroxy-Delta5-Steroid Dehydrogenase | 17alpha-hydroxypregnenolone + NAD+ => H+ + NADH + pregn-5-ene-3,20-dione-17-ol | cytosol | 1.1.1.145 | HSD3B1 or HSD3B2 | -
HMR_1983: Steroid Delta-Isomerase | pregn-5-ene-3,20-dione-17-ol => 17alpha-hydroxyprogesterone | cytosol | 5.3.3.1 | HSD3B1 or HSD3B2 | -
HMR_1952 | PAPS + pregnenolone => PAP + pregnenolone sulfate | cytosol | 2.8.2.2 | SULT2B1 | -
HMR_1953 | H2O + pregnenolone sulfate => pregnenolone + sulfate | cytosol | 3.1.6.2 | STS | -

Genes: CYP17A1, SULT2B1, STS, BCO2, HSD3B1, HSD3B2, SULT1E1, HSD17B6, HSD17B2, ENSG00000099251, HSD17B1, HSD17B8, HSD17B7, HSD17B12, AKR1C3, HSD17B11, SRD5A3, AKR1C4, AKR1D1, AKR1C2, AKR1C1